One subsystem of 100886.328 (emmamglass/ProbioticsAndWomensHealth), a genome-scale metabolic model of Catenibacterium mitsuokai: 13 reactions and 11 genes.
The model file names no subsystems; reactions are grouped by the subsystem or pathway that their identifiers have in BiGG, VMH, KEGG or MetaCyc, so a group may be only a fragment of its pathway.
The model names genes by KEGG entries, such as erm:EYR00_14205. These are probably homologs, not this organism's own genes.

- 2 Pyruvate + H+ → CO2 + ALCTT in the cytosol. Acetolactate Synthase (EC 2.2.1.6), encoded by erm:EYR00_14205 or ebm:SG0102_05620.
- NADPH + H+ + ALCTT ⇌ 2,3-Dihydroxy-isovalerate + NADP in the cytosol. 2,3-Dihydroxy-3-Methylbutanoate:Nadp+ Oxidoreductase (Isomerizing) (EC 1.1.1.86), encoded by erm:EYR00_14230.
- 2,3-Dihydroxy-isovalerate → H2O + 3-Methyl-2-oxobutanoate in the cytosol. 2,3-Dihydroxy-3-methylbutanoate hydro-lyase (EC 4.2.1.9), encoded by ebm:SG0102_05670.
- Pantetheine + ATP ⇌ Phosphopantetheine + ADP + H+ in the cytosol. ATP:pantothenate 4'-phosphotransferase (EC 2.7.1.33, 2.7.1.34), encoded by ebm:SG0102_19690 or aarg:Aargi30884_28930.
- ATP + Phosphopantetheine → PPi + Dephospho-CoA in the cytosol. Pantetheine-Phosphate Adenylyltransferase (EC 2.7.7.3), encoded by erm:EYR00_05555.
- Dephospho-CoA + ATP → ADP + CoA + H+ in the cytosol. Dephospho-Coa Kinase (EC 2.7.1.24), encoded by ebm:SG0102_11980.
- N-Pantothenoylcysteine + ATP ⇌ (R)-4'-Phosphopantothenoyl-L-cysteine + ADP + H+ in the cytosol. ATP:pantothenate 4'-phosphotransferase (EC 2.7.1.33), encoded by ebm:SG0102_19690 or aarg:Aargi30884_28930.
- (R)-4'-Phosphopantothenoyl-L-cysteine + H+ → CO2 + Phosphopantetheine in the cytosol. N-[(R)-4'-Phosphopantothenoyl]-L-cysteine carboxy-lyase (EC 4.1.1.36), encoded by ebm:SG0102_19680.
- Pantoate + NADP ⇌ 2-Dehydropantoate + NADPH + H+ in the cytosol. (R)-Pantoate:NADP+ 2-oxidoreductase (EC 1.1.1.169), encoded by sans:DK43_02065.
- apo-ACP + CoA ⇌ Adenosine 3-5-bisphosphate + ACP in the cytosol. CoA:apo-[acyl-carrier-protein] pantetheinephosphotransferase (EC 2.7.8.-, 2.7.8.7), encoded by ebm:SG0102_15880.
- H2O [cytosol] + ATP [cytosol] + PAN [extracellular] → ADP [cytosol] + Phosphate [cytosol] + H+ [cytosol] + PAN [cytosol]. ATP:pantothenate 4-phosphotransferase, no gene assigned.
- PAN + ATP ⇌ 4-phosphopantothenate + ADP + H+ in the cytosol. ATP:pantothenate 4'-phosphotransferase (EC 2.7.1.33), encoded by ebm:SG0102_19690 or aarg:Aargi30884_28930.
- 4-phosphopantothenate + CTP + L-Cysteine → PPi + CMP + 2 H+ + (R)-4'-Phosphopantothenoyl-L-cysteine in the cytosol. (R)-4'-Phosphopantothenate:L-Cysteine Ligase (EC 6.3.2.5), encoded by ebm:SG0102_19680.

Genes: erm:EYR00_14205, ebm:SG0102_05620, ebm:SG0102_19690, aarg:Aargi30884_28930, sans:DK43_02065, erm:EYR00_14230, ebm:SG0102_05670, ebm:SG0102_11980, ebm:SG0102_15880, erm:EYR00_05555, ebm:SG0102_19680

Subsystem: Pantothenate and CoA biosynthesis